pentose phosphate pathway (non-oxidative branch) in an organism or community that the file does not name
Subsystem of GCA_000742135.1 (dienerlab/2026_strain_course), a genome-scale metabolic model of an organism or community that the file does not name. It holds 13 reactions and 8 genes.

1. D-ribose-5-phosphate aldose-ketose-isomerase, EC 5.3.1.6
   ribose-5-phosphate <-> D-Ribulose5-phosphate  (cytosol)
   Genes: KN046818_1_3202

2. D-Ribulose-5-phosphate 3-epimerase, EC 5.1.3.1
   D-Ribulose5-phosphate <-> D-Xylulose5-phosphate  (cytosol)
   Genes: KN046818_1_4253

3. D-Fructose 6-phosphate:D-glyceraldehyde-3-phosphate glycolaldehyde transferase, EC 2.2.1.1
   D-fructose-6-phosphate + Glyceraldehyde3-phosphate <-> D-Xylulose5-phosphate + D-Erythrose4-phosphate  (cytosol)
   Genes: KN046818_1_1597 or KN046818_1_3194 or KN046818_1_3808

4. Sedoheptulose-7-phosphate:D-glyceraldehyde-3-phosphate glycolaldehyde transferase, EC 2.2.1.1
   Glyceraldehyde3-phosphate + Sedoheptulose7-phosphate <-> ribose-5-phosphate + D-Xylulose5-phosphate  (cytosol)
   Genes: KN046818_1_1597 or KN046818_1_3194 or KN046818_1_3808

5. sedoheptulose-7-phosphate:D-glyceraldehyde-3-phosphate glycolaldehydetransferase, EC 2.2.1.1
   ribose-5-phosphate + Aminofructose 6-phosphate <-> Sedoheptulose7-phosphate + Iminoerythrose 4-phosphate  (cytosol)
   Genes: KN046818_1_1597 or KN046818_1_3194 or KN046818_1_3808

6. sedoheptulose-7-phosphate:D-glyceraldehyde-3-phosphate glyceronetransferase, EC 2.2.1.2
   Glyceraldehyde3-phosphate + Sedoheptulose7-phosphate <-> D-fructose-6-phosphate + D-Erythrose4-phosphate  (cytosol)
   Genes: KN046818_1_1596 or KN046818_1_3809 or KN046818_1_465

7. beta-D-Fructose 6-phosphate:D-glyceraldehyde-3-phosphate glycolaldehyde transferase, EC 2.2.1.1
   Glyceraldehyde3-phosphate + 6-O-phosphonato-beta-D-fructofuranose <-> D-Xylulose5-phosphate + D-Erythrose4-phosphate  (cytosol)
   Genes: KN046818_1_1597 or KN046818_1_3194 or KN046818_1_3808

8. D-xylulose-5-phosphate:thiamin diphosphate glycolaldehydetransferase, EC 2.2.1.1
   TPP + D-Xylulose5-phosphate <-> Glyceraldehyde3-phosphate + 2-(1,2-Dihydroxyethyl)-TPP  (cytosol)
   Genes: KN046818_1_1597 or KN046818_1_3194 or KN046818_1_3808

9. Sedoheptulose-7-phosphate:D-glyceraldehyde-3-phosphate glycolaldehyde transferase, EC 2.2.1.1
   Glyceraldehyde3-phosphate + Sedoheptulose7-phosphate <-> D-Xylulose5-phosphate + alpha-D-Ribose 5-phosphate  (cytosol)
   Genes: KN046818_1_1597 or KN046818_1_3194 or KN046818_1_3808

10. D-ribose-5-phosphate aldose-ketose-isomerase, EC 5.3.1.6
   alpha-D-Ribose 5-phosphate <-> D-Ribulose5-phosphate  (cytosol)
   Genes: KN046818_1_3202

11. sedoheptulose-7-phosphate:D-glyceraldehyde-3-phosphate glycolaldehydetransferase, EC 2.2.1.1
   Aminofructose 6-phosphate + alpha-D-Ribose 5-phosphate <-> Sedoheptulose7-phosphate + Iminoerythrose 4-phosphate  (cytosol)
   Genes: KN046818_1_1597 or KN046818_1_3194 or KN046818_1_3808

12. D-Sedoheptulose-7-phosphate:thiamin diphosphate glycolaldehydetransferase, EC 2.2.1.1
   TPP + Sedoheptulose7-phosphate <-> ribose-5-phosphate + 2-(1,2-Dihydroxyethyl)-TPP  (cytosol)
   Genes: KN046818_1_1597 or KN046818_1_3194 or KN046818_1_3808

13. D-Sedoheptulose-7-phosphate:thiamin diphosphate glycolaldehydetransferase, EC 2.2.1.1
   TPP + Sedoheptulose7-phosphate <-> 2-(1,2-Dihydroxyethyl)-TPP + alpha-D-Ribose 5-phosphate  (cytosol)
   Genes: KN046818_1_1597 or KN046818_1_3194 or KN046818_1_3808

Genes: KN046818_1_3202, KN046818_1_1597, KN046818_1_3194, KN046818_1_3808, KN046818_1_4253, KN046818_1_1596, KN046818_1_3809, KN046818_1_465